One subsystem of Path2Models BMID000000141932, a genome-scale metabolic model of Rhizobium fredii (strain HH103): 10 reactions and 8 genes.
The model assigns no subsystems; reactions are grouped by the KEGG pathway of their KEGG reaction, so a group may be only a fragment of its pathway. Arrows are two-way because the pipeline did not curate directions.

- (6R)-5,10-methylenetetrahydrofolate + H2O + glycine ⇌ L-serine + (6S)-5,6,7,8-tetrahydrofolate in the intracellular. 5,10-Methylenetetrahydrofolate:glycine hydroxymethyltransferase (EC 2.1.2.1), encoded by SFHH103_00889 or SFHH103_01443. KEGG R00945.
- H2O + gamma-Glutamyl-beta-cyanoalanine ⇌ H(+) + 3-cyano-L-alaninate + L-glutamate in the intracellular. (5-Glutamyl)-peptide:amino-acid 5-glutamyltransferase (EC 2.3.2.2), encoded by SFHH103_02530 or SFHH103_05103 or SFHH103_06807. KEGG R03970.
- H2O + gamma-glutamyl-beta-aminopropiononitrile ⇌ β-aminopropionitrile + L-glutamate in the intracellular. gamma-Glutamyl-beta-aminopropiononitrile amidohydrolase (EC 2.3.2.2), encoded by SFHH103_02530 or SFHH103_05103 or SFHH103_06807. KEGG R03971.
- H2O + linamarin ⇌ beta-D-glucose + 2-hydroxy-2-methylpropanenitrile in the intracellular. RXN-5341.c (EC 3.2.1.21), encoded by SFHH103_02955. KEGG R10040.
- beta-D-glucose + (2R)-2-hydroxy-2-methylbutanenitrile ⇌ lotaustralin + H2O in the intracellular. RXN-9674.c (EC 3.2.1.21), encoded by SFHH103_02955. KEGG R10039.
- H2O + dhurrin ⇌ beta-D-glucose + (S)-4-hydroxymandelonitrile in the intracellular. RXN-9588.c (EC 3.2.1.-, 3.2.1.21), encoded by SFHH103_02955. KEGG R10035.
- H2O + (R)-amygdalin ⇌ (R)-prunasin + D-glucopyranose in the intracellular. amygdalin beta-glucosidase (EC 3.2.1.117, 3.2.1.21), encoded by SFHH103_02955. KEGG R02985.
- H2O + (R)-prunasin ⇌ mandelonitrile + D-glucopyranose in the intracellular. (R)-Prunasin beta-D-glucohydrolase (EC 3.2.1.118, 3.2.1.21), encoded by SFHH103_02955. KEGG R02558.
- H(+) + diphosphate(3-) + AMP + L-asparagine zwitterion ⇌ NH4(+) + ATP + L-aspartate(1-) in the intracellular. L-aspartate:ammonia ligase (AMP-forming) (EC 6.3.1.1, 6.3.5.4), encoded by SFHH103_05291 or SFHH103_05961. KEGG R00483.
- NH4(+) + L-aspartate(1-) ⇌ L-asparagine zwitterion + H2O in the intracellular. L-Asparagine amidohydrolase (EC 3.5.1.1, 3.5.1.38, 3.5.5.4), encoded by SFHH103_05291 or SFHH103_05961. KEGG R00485.

Genes: SFHH103_00889, SFHH103_01443, SFHH103_02530, SFHH103_05103, SFHH103_06807, SFHH103_02955, SFHH103_05291, SFHH103_05961

Subsystem: Cyanoamino acid metabolism